One subsystem of 220684.0 (lanl/friendlyNets), a genome-scale metabolic model of Neobacillus drentensis: 12 reactions and 15 genes.
The model file names no subsystems; reactions are grouped by the subsystem or pathway that their identifiers have in BiGG, VMH, KEGG or MetaCyc, so a group may be only a fragment of its pathway.

reaction | equation | compartment | EC | gene rule | PMID
(R)-Lactate:ferricytochrome-c 2-oxidoreductase | 2 Cytochrome c3+ + D-Lactate ⇌ 2 Cytochrome c2+ + Pyruvate + 2 H+ | cytosol | 1.1.2.4 | ULT57528.1 | -
ATP:pyruvate,water phosphotransferase | H2O + ATP + Pyruvate → Phosphate + AMP + Phosphoenolpyruvate + 3 H+ | cytosol | 2.7.9.2 | ULT59460.1 | -
phosphate:oxaloacetate carboxy-lyase (adding phosphate;phosphoenolpyruvate-forming) | Phosphate + Oxaloacetate + H+ ⇌ H2O + CO2 + Phosphoenolpyruvate | cytosol | 4.1.1.31 | ULT58359.1 | -
ATP:pyruvate,phosphate phosphotransferase | ATP + Phosphate + Pyruvate → PPi + AMP + Phosphoenolpyruvate + 2 H+ | cytosol | 2.7.9.1 | ULT55145.1 | -
(R)-Lactaldehyde:NAD+ oxidoreductase | D-Lactaldehyde + NAD ⇌ NADH + H+ + 2-Oxopropanal | cytosol | 1.1.1.21, 1.1.1.78, 1.1.1.79 | ULT56274.1 or ULT56274.1 | -
(R)-S-Lactoylglutathione methylglyoxal-lyase (isomerizing) | (R)-S-Lactoylglutathione ⇌ GSH + 2-Oxopropanal | cytosol | 4.4.1.5 | ULT58832.1 or ULT57447.1 | -
(S)-lactaldehyde:NAD+ oxidoreductase | L-Lactaldehyde + H2O + NAD ⇌ NADH + 2 H+ + L-Lactate | cytosol | 1.2.1.-, 1.2.1.21, 1.2.1.22 | ULT54997.1 or ULT58216.1 | -
Acetyl-CoA:formate C-acetyltransferase | Acetyl-CoA + Formate → CoA + Pyruvate | cytosol | 2.3.1.54 | ULT55264.1 | -
acetyl-CoA:glyoxylate C-acetyltransferase (thioester-hydrolysing, carboxymethyl-forming) | H2O + Acetyl-CoA + Glyoxalate → CoA + H+ + L-Malate | cytosol | 2.3.3.9, 4.1.3.2 | ULT57441.1 | -
(S)-Malate:(acceptor) oxidoreductase | FAD + L-Malate + H+ ⇌ Oxaloacetate + FADH2 | cytosol | 1.1.5.4 | ULT57028.1 | -
(S)-malate:NAD+ oxidoreductase (decarboxylating) | NAD + L-Malate → NADH + CO2 + Pyruvate | cytosol | 1.1.1.38, 1.1.1.39 | ULT57342.1 | -
(S)-Malate:NADP+ oxidoreductase(oxaloacetate-decarboxylating) | NADP + L-Malate → NADPH + CO2 + Pyruvate | cytosol | 1.1.1.40 | ULT55942.1 or ULT58259.1 | -

Subsystem: Pyruvate metabolism